A KEGG organism pathway
Organism: Staphylococcus aureus subsp. aureus 11819-97 (CA-MRSA) (Prokaryotes > Bacteria > Bacilli > Staphylococcus) (part 1 of 2)
Derived from the reference map by orthology, which does not show that the pathway is active here.

## Reaction sequence 1
1) Pyruvate <=> (S)-2-Acetolactate. (S)-2-Acetolactate + CO2 <=> 2 Pyruvate (R00226, EC 2.2.1.6). Catalysed by acetolactate synthase I/II/III large subunit: ilvB (MS7_2066), alsS (MS7_2235); acetolactate synthase I/III small subunit: MS7_2067.
2) (S)-2-Acetolactate <=> 3-Hydroxy-3-methyl-2-oxobutanoic acid (R05071, EC 1.1.1.86). Catalysed by ketol-acid reductoisomerase: ilvC (MS7_2068).
3) 3-Hydroxy-3-methyl-2-oxobutanoic acid <=> (R)-2,3-Dihydroxy-3-methylbutanoate. (R)-2,3-Dihydroxy-3-methylbutanoate + NADP+ <=> 3-Hydroxy-3-methyl-2-oxobutanoic acid + NADPH + H+ (R04440, EC 1.1.1.86). Catalysed by ketol-acid reductoisomerase: ilvC.
* Alternative to steps 2-3: (S)-2-Acetolactate => (R)-2,3-Dihydroxy-3-methylbutanoate. (R)-2,3-Dihydroxy-3-methylbutanoate + NADP+ <=> (S)-2-Acetolactate + NADPH + H+ (R04439, EC 1.1.1.86). Catalysed by ketol-acid reductoisomerase: ilvC.
4) (R)-2,3-Dihydroxy-3-methylbutanoate <=> 3-Methyl-2-oxobutanoic acid. (R)-2,3-Dihydroxy-3-methylbutanoate <=> 3-Methyl-2-oxobutanoic acid + H2O (R04441, EC 4.2.1.9). Catalysed by dihydroxy-acid dehydratase: ilvD (MS7_2065).
5) 3-Methyl-2-oxobutanoic acid <=> L-Valine. L-Valine + 2-Oxoglutarate <=> 3-Methyl-2-oxobutanoic acid + L-Glutamate (R01214, EC 2.6.1.42). Catalysed by branched-chain amino acid aminotransferase: ilvE (MS7_0544).
6) New starting compound: 2-Oxobutanoate <=> (S)-2-Aceto-2-hydroxybutanoate. Pyruvate + 2-Oxobutanoate <=> (S)-2-Aceto-2-hydroxybutanoate + CO2 (R08648, EC 2.2.1.6). Catalysed by acetolactate synthase I/II/III large subunit: ilvB, alsS; acetolactate synthase I/III small subunit: MS7_2067.
7) (S)-2-Aceto-2-hydroxybutanoate <=> (R)-3-Hydroxy-3-methyl-2-oxopentanoate (R05069, EC 1.1.1.86). Catalysed by ketol-acid reductoisomerase: ilvC.
8) (R)-3-Hydroxy-3-methyl-2-oxopentanoate <=> (R)-2,3-Dihydroxy-3-methylpentanoate. (R)-2,3-Dihydroxy-3-methylpentanoate + NADP+ <=> (R)-3-Hydroxy-3-methyl-2-oxopentanoate + NADPH + H+ (R05068, EC 1.1.1.86). Catalysed by ketol-acid reductoisomerase: ilvC.
9) (R)-2,3-Dihydroxy-3-methylpentanoate <=> (S)-3-Methyl-2-oxopentanoic acid. (R)-2,3-Dihydroxy-3-methylpentanoate <=> (S)-3-Methyl-2-oxopentanoic acid + H2O (R05070, EC 4.2.1.9). Catalysed by dihydroxy-acid dehydratase: ilvD.
10) (S)-3-Methyl-2-oxopentanoic acid <=> L-Isoleucine. L-Isoleucine + 2-Oxoglutarate <=> (S)-3-Methyl-2-oxopentanoic acid + L-Glutamate (R02199, EC 2.6.1.42). Catalysed by branched-chain amino acid aminotransferase: ilvE.

## Reaction sequence 2
1) GTP <=> 2,5-Diamino-6-(5-phospho-D-ribosylamino)pyrimidin-4(3H)-one. GTP + 4 H2O <=> Formate + 2,5-Diamino-6-(5-phospho-D-ribosylamino)pyrimidin-4(3H)-one + 2 Orthophosphate (R00425, EC 3.5.4.25). Catalysed by 3,4-dihydroxy 2-butanone 4-phosphate synthase / GTP cyclohydrolase II: ribA (MS7_1772).
2) 2,5-Diamino-6-(5-phospho-D-ribosylamino)pyrimidin-4(3H)-one <=> 5-Amino-6-(5'-phosphoribosylamino)uracil. 2,5-Diamino-6-(5-phospho-D-ribosylamino)pyrimidin-4(3H)-one + H2O <=> 5-Amino-6-(5'-phosphoribosylamino)uracil + Ammonia (R03459, EC 3.5.4.26). Catalysed by diaminohydroxyphosphoribosylaminopyrimidine deaminase / 5-amino-6-(5-phosphoribosylamino)uracil reductase: ribD (MS7_1774).
3) 5-Amino-6-(5'-phosphoribosylamino)uracil <=> 5-Amino-6-(5'-phospho-D-ribitylamino)uracil. 5-Amino-6-(5'-phospho-D-ribitylamino)uracil + NADP+ <=> 5-Amino-6-(5'-phosphoribosylamino)uracil + NADPH + H+ (R03458, EC 1.1.1.193). Catalysed by diaminohydroxyphosphoribosylaminopyrimidine deaminase / 5-amino-6-(5-phosphoribosylamino)uracil reductase: ribD.
4) 5-Amino-6-(5'-phospho-D-ribitylamino)uracil <=> 5-Amino-6-(1-D-ribitylamino)uracil. 5-Amino-6-(5'-phospho-D-ribitylamino)uracil + H2O <=> 5-Amino-6-(1-D-ribitylamino)uracil + Orthophosphate (R07280, EC 3.1.3.104). Catalysed by 5-amino-6-(5-phospho-D-ribitylamino)uracil phosphatase: MS7_0927.
5) New starting compound: D-Ribulose 5-phosphate <=> L-3,4-Dihydroxybutan-2-one 4-phosphate. D-Ribulose 5-phosphate <=> L-3,4-Dihydroxybutan-2-one 4-phosphate + Formate (R07281, EC 4.1.99.12). Catalysed by 3,4-dihydroxy 2-butanone 4-phosphate synthase / GTP cyclohydrolase II: ribA.
6) 5-Amino-6-(1-D-ribitylamino)uracil + L-3,4-Dihydroxybutan-2-one 4-phosphate <=> 6,7-Dimethyl-8-(D-ribityl)lumazine. 5-Amino-6-(1-D-ribitylamino)uracil + L-3,4-Dihydroxybutan-2-one 4-phosphate <=> 6,7-Dimethyl-8-(D-ribityl)lumazine + 2 H2O + Orthophosphate (R04457, EC 2.5.1.78). Catalysed by 6,7-dimethyl-8-ribityllumazine synthase: ribH (MS7_1771).
7) 6,7-Dimethyl-8-(D-ribityl)lumazine <=> Riboflavin. 2 6,7-Dimethyl-8-(D-ribityl)lumazine <=> Riboflavin + 5-Amino-6-(1-D-ribitylamino)uracil (R00066, EC 2.5.1.9). Catalysed by riboflavin synthase: ribE (MS7_1773).
8) Riboflavin <=> FMN. ATP + Riboflavin <=> ADP + FMN (R00549, EC 2.7.1.26). Catalysed by riboflavin kinase / FMN adenylyltransferase: ribF (MS7_1230).
9) FMN <=> FAD. ATP + FMN <=> Diphosphate + FAD (R00161, EC 2.7.7.2). Catalysed by riboflavin kinase / FMN adenylyltransferase: ribF.

## Reaction sequence 3
1) Chorismate <=> Isochorismate (R01717, EC 5.4.4.2). Catalysed by menaquinone-specific isochorismate synthase: MS7_1000.
2) Isochorismate <=> 2-Succinyl-5-enolpyruvyl-6-hydroxy-3-cyclohexene-1-carboxylate. Isochorismate + 2-Oxoglutarate <=> 2-Succinyl-5-enolpyruvyl-6-hydroxy-3-cyclohexene-1-carboxylate + CO2 (R08165, EC 2.2.1.9). Catalysed by 2-succinyl-5-enolpyruvyl-6-hydroxy-3-cyclohexene-1-carboxylate synthase: menD (MS7_1001).
3) 2-Succinyl-5-enolpyruvyl-6-hydroxy-3-cyclohexene-1-carboxylate <=> (1R,6R)-6-Hydroxy-2-succinylcyclohexa-2,4-diene-1-carboxylate. 2-Succinyl-5-enolpyruvyl-6-hydroxy-3-cyclohexene-1-carboxylate <=> (1R,6R)-6-Hydroxy-2-succinylcyclohexa-2,4-diene-1-carboxylate + Pyruvate (R08166, EC 4.2.99.20). Catalysed by 2-succinyl-6-hydroxy-2,4-cyclohexadiene-1-carboxylate synthase: menH (MS7_1002).
4) (1R,6R)-6-Hydroxy-2-succinylcyclohexa-2,4-diene-1-carboxylate <=> 2-Succinylbenzoate. 2-Succinylbenzoate + H2O <=> (1R,6R)-6-Hydroxy-2-succinylcyclohexa-2,4-diene-1-carboxylate (R04031, EC 4.2.1.113). Catalysed by o-succinylbenzoate synthase: menC (MS7_1794).
5) 2-Succinylbenzoate <=> 2-Succinylbenzoyl-CoA. ATP + 2-Succinylbenzoate + CoA <=> AMP + Diphosphate + 2-Succinylbenzoyl-CoA (R04030, EC 6.2.1.26). Catalysed by o-succinylbenzoate---CoA ligase: menE (MS7_1795).
6) 2-Succinylbenzoyl-CoA <=> 1,4-Dihydroxy-2-naphthoyl-CoA. 2-Succinylbenzoyl-CoA <=> 1,4-Dihydroxy-2-naphthoyl-CoA + H2O (R07263, EC 4.1.3.36). Catalysed by naphthoate synthase: menB (MS7_1003).
7) 1,4-Dihydroxy-2-naphthoyl-CoA <=> 1,4-Dihydroxy-2-naphthoate. 1,4-Dihydroxy-2-naphthoyl-CoA + H2O <=> 1,4-Dihydroxy-2-naphthoate + CoA (R07262, EC 3.1.2.28). Catalysed by 1,4-dihydroxy-2-naphthoyl-CoA hydrolase: MS7_0899.
8) 1,4-Dihydroxy-2-naphthoate + all-trans-Polyprenyl diphosphate <=> Demethylmenaquinol. all-trans-Polyprenyl diphosphate + 1,4-Dihydroxy-2-naphthoate <=> Demethylmenaquinol + Diphosphate + CO2 (R10757, EC 2.5.1.74). Catalysed by 1,4-dihydroxy-2-naphthoate polyprenyltransferase: MS7_0999.
9) Demethylmenaquinol <=> Menaquinol. Demethylmenaquinol + S-Adenosyl-L-methionine <=> Menaquinol + S-Adenosyl-L-homocysteine (R09736, EC 2.1.1.163). Catalysed by demethylmenaquinone methyltransferase / 2-methoxy-6-polyprenyl-1,4-benzoquinol methylase: ubiE (MS7_1425).

## Reaction sequence 4
1) Phosphoenolpyruvate + D-Erythrose 4-phosphate <=> 2-Dehydro-3-deoxy-D-arabino-heptonate 7-phosphate. Phosphoenolpyruvate + D-Erythrose 4-phosphate + H2O <=> 2-Dehydro-3-deoxy-D-arabino-heptonate 7-phosphate + Orthophosphate (R01826, EC 2.5.1.54). Catalysed by 3-deoxy-7-phosphoheptulonate synthase / chorismate mutase: MS7_1743.
2) 2-Dehydro-3-deoxy-D-arabino-heptonate 7-phosphate <=> 3-Dehydroquinate. 2-Dehydro-3-deoxy-D-arabino-heptonate 7-phosphate <=> 3-Dehydroquinate + Orthophosphate (R03083, EC 4.2.3.4). Catalysed by 3-dehydroquinate synthase: aroB (MS7_1421).
3) 3-Dehydroquinate <=> 3-Dehydroshikimate. 3-Dehydroquinate <=> 3-Dehydroshikimate + H2O (R03084, EC 4.2.1.10). Catalysed by 3-dehydroquinate dehydratase I: aroD (MS7_0855).
4) 3-Dehydroshikimate <=> Shikimate. Shikimate + NADP+ <=> 3-Dehydroshikimate + NADPH + H+ (R02413, EC 1.1.1.25). Catalysed by shikimate dehydrogenase: aroE (MS7_1613).
5) Shikimate <=> Shikimate 3-phosphate. ATP + Shikimate <=> ADP + Shikimate 3-phosphate (R02412, EC 2.7.1.71). Catalysed by shikimate kinase: MS7_1555.
6) Shikimate 3-phosphate <=> 5-O-(1-Carboxyvinyl)-3-phosphoshikimate. Phosphoenolpyruvate + Shikimate 3-phosphate <=> Orthophosphate + 5-O-(1-Carboxyvinyl)-3-phosphoshikimate (R03460, EC 2.5.1.19). Catalysed by 3-phosphoshikimate 1-carboxyvinyltransferase: MS7_1420.
7) 5-O-(1-Carboxyvinyl)-3-phosphoshikimate <=> Chorismate. 5-O-(1-Carboxyvinyl)-3-phosphoshikimate <=> Chorismate + Orthophosphate (R01714, EC 4.2.3.5). Catalysed by chorismate synthase: aroC (MS7_1422).

## Reaction sequence 5
1) L-Serine <=> O-Phospho-L-serine. ATP + L-Serine <=> ADP + O-Phospho-L-serine (R12344, EC 2.7.1.225). Catalysed by L-serine kinase (ATP) / ParB family transcriptional regulator, heme-responsive regulator: MS7_0116.
2) O-Phospho-L-serine <=> N-[(2S)-2-Amino-2-carboxyethyl]-L-glutamate. O-Phospho-L-serine + L-Glutamate <=> N-[(2S)-2-Amino-2-carboxyethyl]-L-glutamate + Orthophosphate (R11705, EC 2.5.1.140). Catalysed by N-(2-amino-2-carboxyethyl)-L-glutamate synthase: MS7_0108.
3) N-[(2S)-2-Amino-2-carboxyethyl]-L-glutamate <=> L-2,3-Diaminopropanoate. N-[(2S)-2-Amino-2-carboxyethyl]-L-glutamate + NAD+ + H2O <=> 2-Oxoglutarate + L-2,3-Diaminopropanoate + NADH + H+ (R11655, EC 1.5.1.51). Catalysed by N-[(2S)-2-amino-2-carboxyethyl]-L-glutamate dehydrogenase: MS7_0109.
4) L-2,3-Diaminopropanoate + Citrate <=> 2-[(L-Alanin-3-ylcarbamoyl)methyl]-2-hydroxybutanedioate. ATP + L-2,3-Diaminopropanoate + Citrate <=> AMP + Diphosphate + 2-[(L-Alanin-3-ylcarbamoyl)methyl]-2-hydroxybutanedioate (R12308, EC 6.3.2.54). Catalysed by L-2,3-diaminopropanoate---citrate ligase: MS7_0112.
5) 2-[(L-Alanin-3-ylcarbamoyl)methyl]-2-hydroxybutanedioate <=> 2-[(2-Aminoethylcarbamoyl)methyl]-2-hydroxybutanedioate. 2-[(L-Alanin-3-ylcarbamoyl)methyl]-2-hydroxybutanedioate <=> 2-[(2-Aminoethylcarbamoyl)methyl]-2-hydroxybutanedioate + CO2 (R12309, EC 4.1.1.117). Catalysed by 2-[(L-alanin-3-ylcarbamoyl)methyl]-2-hydroxybutanedioate decarboxylase: MS7_0115.
6) 2-[(2-Aminoethylcarbamoyl)methyl]-2-hydroxybutanedioate <=> 2-[(L-Alanin-3-ylcarbamoyl)methyl]-3-(2-aminoethylcarbamoyl)-2-hydroxypropanoate. ATP + 2-[(2-Aminoethylcarbamoyl)methyl]-2-hydroxybutanedioate + L-2,3-Diaminopropanoate <=> AMP + Diphosphate + 2-[(L-Alanin-3-ylcarbamoyl)methyl]-3-(2-aminoethylcarbamoyl)-2-hydroxypropanoate (R12311, EC 6.3.2.55). Catalysed by 2-[(L-alanin-3-ylcarbamoyl)methyl]-3-(2-aminoethylcarbamoyl)-2-hydroxypropanoate/diaminobutyryl-citryl-ethanolamine synthase: MS7_0113.
7) 2-[(L-Alanin-3-ylcarbamoyl)methyl]-3-(2-aminoethylcarbamoyl)-2-hydroxypropanoate <=> Staphyloferrin B. ATP + 2-[(L-Alanin-3-ylcarbamoyl)methyl]-3-(2-aminoethylcarbamoyl)-2-hydroxypropanoate + 2-Oxoglutarate <=> AMP + Diphosphate + Staphyloferrin B (R12312, EC 6.3.2.56). Catalysed by staphyloferrin B/achromobactin synthase: MS7_0110.

## Reaction sequence 6
1) Chorismate <=> Anthranilate. Chorismate + Ammonia <=> Anthranilate + Pyruvate + H2O (R00985, EC 4.1.3.27). Catalysed by anthranilate synthase component I: MS7_1324; anthranilate synthase component II: MS7_1325. Alternatively: Chorismate + L-Glutamine <=> Anthranilate + Pyruvate + L-Glutamate (R00986, EC 4.1.3.27). Catalysed by anthranilate synthase component I: MS7_1324; anthranilate synthase component II: MS7_1325.
2) Anthranilate <=> N-(5-Phospho-D-ribosyl)anthranilate. N-(5-Phospho-D-ribosyl)anthranilate + Diphosphate <=> Anthranilate + 5-Phospho-alpha-D-ribose 1-diphosphate (R01073, EC 2.4.2.18). Catalysed by anthranilate phosphoribosyltransferase: trpD (MS7_1326).
3) N-(5-Phospho-D-ribosyl)anthranilate <=> 1-(2-Carboxyphenylamino)-1-deoxy-D-ribulose 5-phosphate (R03509, EC 5.3.1.24). Catalysed by phosphoribosylanthranilate isomerase: MS7_1328.
4) 1-(2-Carboxyphenylamino)-1-deoxy-D-ribulose 5-phosphate <=> Indoleglycerol phosphate. 1-(2-Carboxyphenylamino)-1-deoxy-D-ribulose 5-phosphate <=> Indoleglycerol phosphate + CO2 + H2O (R03508, EC 4.1.1.48). Catalysed by indole-3-glycerol phosphate synthase: MS7_1327.
5) Indoleglycerol phosphate <=> L-Tryptophan. L-Serine + Indoleglycerol phosphate <=> L-Tryptophan + D-Glyceraldehyde 3-phosphate + H2O (R02722, EC 4.2.1.20). Catalysed by tryptophan synthase alpha chain: trpA (MS7_1330); tryptophan synthase beta chain: trpB (MS7_1329).

## Reaction sequence 7
1) L-Aspartate <=> 4-Phospho-L-aspartate. ATP + L-Aspartate <=> ADP + 4-Phospho-L-aspartate (R00480, EC 2.7.2.4). Catalysed by aspartate kinase: MS7_1286, MS7_1349.
2) 4-Phospho-L-aspartate <=> L-Aspartate 4-semialdehyde. L-Aspartate 4-semialdehyde + Orthophosphate + NADP+ <=> 4-Phospho-L-aspartate + NADPH + H+ (R02291, EC 1.2.1.11). Catalysed by aspartate-semialdehyde dehydrogenase: asd (MS7_1350).
3) L-Aspartate 4-semialdehyde <=> L-Homoserine. L-Homoserine + NAD+ <=> L-Aspartate 4-semialdehyde + NADH + H+ (R01773, EC 1.1.1.3). Catalysed by homoserine dehydrogenase: MS7_1287. Alternatively: L-Homoserine + NADP+ <=> L-Aspartate 4-semialdehyde + NADPH + H+ (R01775, EC 1.1.1.3). Catalysed by homoserine dehydrogenase: MS7_1287.
4) L-Homoserine <=> O-Phospho-L-homoserine. ATP + L-Homoserine <=> ADP + O-Phospho-L-homoserine (R01771, EC 2.7.1.39). Catalysed by homoserine kinase: thrB (MS7_1289).
5) O-Phospho-L-homoserine <=> L-Threonine. O-Phospho-L-homoserine + H2O <=> L-Threonine + Orthophosphate (R01466, EC 4.2.3.1). Catalysed by threonine synthase: thrC (MS7_1288).

## Reaction sequence 8
1) L-Valine <=> 3-Methyl-2-oxobutanoic acid. Reaction R01214 (ilvE), as in step 5 of reaction sequence 1.
2) 3-Methyl-2-oxobutanoic acid <=> 2-Dehydropantoate. 5,10-Methylenetetrahydrofolate + 3-Methyl-2-oxobutanoic acid + H2O <=> Tetrahydrofolate + 2-Dehydropantoate (R01226, EC 2.1.2.11). Catalysed by 3-methyl-2-oxobutanoate hydroxymethyltransferase: panB (MS7_2604).
3) 2-Dehydropantoate <=> (R)-Pantoate. (R)-Pantoate + NADP+ <=> 2-Dehydropantoate + NADPH + H+ (R02472, EC 1.1.1.169). Catalysed by 2-dehydropantoate 2-reductase: MS7_2457, MS7_2605.
4) New starting compound: L-Aspartate <=> beta-Alanine. L-Aspartate <=> beta-Alanine + CO2 (R00489, EC 4.1.1.11). Catalysed by aspartate 1-decarboxylase: panD (MS7_2602).
5) (R)-Pantoate + beta-Alanine <=> Pantothenate. ATP + (R)-Pantoate + beta-Alanine <=> AMP + Diphosphate + Pantothenate (R02473, EC 6.3.2.1). Catalysed by pantoate--beta-alanine ligase: panC (MS7_2603).

## Reaction sequence 9
1) trans,trans-Farnesyl diphosphate <=> Presqualene diphosphate. 2 trans,trans-Farnesyl diphosphate <=> Diphosphate + Presqualene diphosphate (R00702, EC 2.5.1.96). Catalysed by 4,4'-diapophytoene synthase: crtM (MS7_2569).
2) Presqualene diphosphate <=> 4,4'-Diapophytoene. Presqualene diphosphate <=> 4,4'-Diapophytoene + Diphosphate (R09793, EC 2.5.1.96). Catalysed by 4,4'-diapophytoene synthase: crtM.
3) 4,4'-Diapophytoene <=> 4,4'-Diaponeurosporene. 4,4'-Diapophytoene + 3 FAD <=> 4,4'-Diaponeurosporene + 3 FADH2 (R07653, EC 1.3.8.2). Catalysed by 4,4'-diapophytoene desaturase: crtI (MS7_2568).
4) 4,4'-Diaponeurosporene => 4,4'-Diaponeurosporen-4-al. 4,4'-Diaponeurosporene + 2 Reduced acceptor + 2 Oxygen <=> 4,4'-Diaponeurosporen-4-al + 2 Acceptor + 3 H2O (R09727, EC 1.14.99.44). Catalysed by diapolycopene oxygenase: crtP (MS7_2571).
5) 4,4'-Diaponeurosporen-4-al => 4,4'-Diaponeurosporenic acid. 4,4'-Diaponeurosporen-4-al + Reduced acceptor + Oxygen <=> 4,4'-Diaponeurosporenic acid + Acceptor + H2O (R09728, EC 1.2.99.-). Catalysed by 4,4'-diapolycopenoate synthase / 4,4'-diaponeurosporenal dehydrogenase: MS7_1956; diapolycopene oxygenase: crtP.
6) 4,4'-Diaponeurosporenic acid <=> Glucosyl-4,4'-diaponeurosporenoate (R07655, EC 2.4.1.-). Catalysed by 4,4'-diaponeurosporenoate glycosyltransferase: crtQ (MS7_2570).
7) Glucosyl-4,4'-diaponeurosporenoate <=> Staphyloxanthin (R07656, EC 2.3.1.-). Catalysed by glycosyl-4,4'-diaponeurosporenoate acyltransferase: crtO (MS7_2572).

## Reaction sequence 10
1) 3-Methyl-2-oxobutanoic acid + Acetyl-CoA <=> alpha-Isopropylmalate. alpha-Isopropylmalate + CoA <=> Acetyl-CoA + 3-Methyl-2-oxobutanoic acid + H2O (R01213, EC 2.3.3.13). Catalysed by 2-isopropylmalate synthase: MS7_0932, leuA (MS7_2069).
2) alpha-Isopropylmalate <=> (2R,3S)-3-Isopropylmalate. alpha-Isopropylmalate <=> 2-Isopropylmaleate + H2O (R03968, EC 4.2.1.33). Catalysed by 3-isopropylmalate/(R)-2-methylmalate dehydratase large subunit: leuC (MS7_2071); 3-isopropylmalate/(R)-2-methylmalate dehydratase small subunit: leuD (MS7_2072). Then: (2R,3S)-3-Isopropylmalate <=> 2-Isopropylmaleate + H2O (R04001, EC 4.2.1.33). Catalysed by 3-isopropylmalate/(R)-2-methylmalate dehydratase large subunit: leuC; 3-isopropylmalate/(R)-2-methylmalate dehydratase small subunit: leuD.
3) (2R,3S)-3-Isopropylmalate => 4-Methyl-2-oxopentanoate. (2R,3S)-3-Isopropylmalate + NAD+ <=> (2S)-2-Isopropyl-3-oxosuccinate + NADH + H+ (R04426, EC 1.1.1.85). Catalysed by 3-isopropylmalate dehydrogenase: leuB (MS7_2070). Then: 4-Methyl-2-oxopentanoate + CO2 <=> (2S)-2-Isopropyl-3-oxosuccinate (R01652). Non-enzymatic.

## Reaction sequence 11
1) Dimethylallyl diphosphate + Isopentenyl diphosphate <=> Geranyl diphosphate. Dimethylallyl diphosphate + Isopentenyl diphosphate <=> Diphosphate + Geranyl diphosphate (R01658, EC 2.5.1.1). Catalysed by geranylgeranyl diphosphate synthase, type II: ispA (MS7_1539).
2) Geranyl diphosphate + Isopentenyl diphosphate <=> trans,trans-Farnesyl diphosphate. Geranyl diphosphate + Isopentenyl diphosphate <=> Diphosphate + trans,trans-Farnesyl diphosphate (R02003, EC 2.5.1.10). Catalysed by geranylgeranyl diphosphate synthase, type II: ispA.
3) trans,trans-Farnesyl diphosphate + Isopentenyl diphosphate <=> Geranylgeranyl diphosphate. trans,trans-Farnesyl diphosphate + Isopentenyl diphosphate <=> Diphosphate + Geranylgeranyl diphosphate (R02061, EC 2.5.1.29). Catalysed by geranylgeranyl diphosphate synthase, type II: ispA.

## Reaction sequence 12
1) L-Ornithine <=> D-Ornithine (R00672, EC 5.1.1.12). Catalysed by ornithine racemase: MS7_2201.
2) D-Ornithine + Citrate <=> N5-Citryl-D-ornithine. D-Ornithine + Citrate + ATP <=> N5-Citryl-D-ornithine + AMP + Diphosphate (R12353, EC 6.3.2.58). Catalysed by D-ornithine---citrate ligase: MS7_2204.
3) N5-Citryl-D-ornithine + Citrate <=> Staphyloferrin A. N5-Citryl-D-ornithine + Citrate + ATP <=> Staphyloferrin A + AMP + Diphosphate (R12354, EC 6.3.2.57). Catalysed by staphyloferrin A synthase: MS7_2202.

## Reaction sequence 13
1) L-Serine <=> O-Acetyl-L-serine. L-Serine + Acetyl-CoA <=> O-Acetyl-L-serine + CoA (R00586, EC 2.3.1.30). Catalysed by serine O-acetyltransferase: cysE (MS7_0518).
2) O-Acetyl-L-serine + Hydrogen sulfide <=> L-Cysteine. O-Acetyl-L-serine + Hydrogen sulfide <=> L-Cysteine + Acetate (R00897, EC 2.5.1.47). Catalysed by cysteine synthase: cysK (MS7_0490).

## Reaction sequence 14 (genes listed for only part of it)
1) 5-Phospho-alpha-D-ribose 1-diphosphate <=> 1-(5-Phospho-D-ribosyl)-ATP. 1-(5-Phospho-D-ribosyl)-ATP + Diphosphate <=> ATP + 5-Phospho-alpha-D-ribose 1-diphosphate (R01071, EC 2.4.2.17). Catalysed by ATP phosphoribosyltransferase: hisG (MS7_2684).
2) 1-(5-Phospho-D-ribosyl)-ATP <=> Phosphoribosyl-AMP. 1-(5-Phospho-D-ribosyl)-ATP + H2O <=> Phosphoribosyl-AMP + Diphosphate (R04035, EC 3.6.1.31). Catalysed by phosphoribosyl-AMP cyclohydrolase / phosphoribosyl-ATP pyrophosphohydrolase: hisE (MS7_2677).
3) Phosphoribosyl-AMP <=> 5-(5-Phospho-D-ribosylaminoformimino)-1-(5-phosphoribosyl)-imidazole-4-carboxamide. Phosphoribosyl-AMP + H2O <=> 5-(5-Phospho-D-ribosylaminoformimino)-1-(5-phosphoribosyl)-imidazole-4-carboxamide (R04037, EC 3.5.4.19). Catalysed by phosphoribosyl-AMP cyclohydrolase / phosphoribosyl-ATP pyrophosphohydrolase: hisE.
4) 5-(5-Phospho-D-ribosylaminoformimino)-1-(5-phosphoribosyl)-imidazole-4-carboxamide <=> N-(5'-Phospho-D-1'-ribulosylformimino)-5-amino-1-(5''-phospho-D-ribosyl)-4-imidazolecarboxamide (R04640, EC 5.3.1.16). Catalysed by phosphoribosylformimino-5-aminoimidazole carboxamide ribotide isomerase: hisA (MS7_2679).
5) N-(5'-Phospho-D-1'-ribulosylformimino)-5-amino-1-(5''-phospho-D-ribosyl)-4-imidazolecarboxamide <=> D-erythro-1-(Imidazol-4-yl)glycerol 3-phosphate. N-(5'-Phospho-D-1'-ribulosylformimino)-5-amino-1-(5''-phospho-D-ribosyl)-4-imidazolecarboxamide + L-Glutamine <=> D-erythro-1-(Imidazol-4-yl)glycerol 3-phosphate + 1-(5'-Phosphoribosyl)-5-amino-4-imidazolecarboxamide + L-Glutamate (R04558, EC 4.3.2.10). Catalysed by imidazole glycerol-phosphate synthase subunit HisF: hisF (MS7_2678); imidazole glycerol-phosphate synthase subunit HisH: hisH (MS7_2680).
6) D-erythro-1-(Imidazol-4-yl)glycerol 3-phosphate <=> 3-(Imidazol-4-yl)-2-oxopropyl phosphate. D-erythro-1-(Imidazol-4-yl)glycerol 3-phosphate <=> 3-(Imidazol-4-yl)-2-oxopropyl phosphate + H2O (R03457, EC 4.2.1.19). Catalysed by imidazoleglycerol-phosphate dehydratase: MS7_2681.
7) 3-(Imidazol-4-yl)-2-oxopropyl phosphate <=> L-Histidinol phosphate. L-Histidinol phosphate + 2-Oxoglutarate <=> 3-(Imidazol-4-yl)-2-oxopropyl phosphate + L-Glutamate (R03243, EC 2.6.1.9). Catalysed by histidinol-phosphate aminotransferase: hisC (MS7_0775), MS7_2682.
8) L-Histidinol phosphate <=> L-Histidinol. Reaction R03013. No gene is listed for this step.
9) L-Histidinol <=> L-Histidinal. L-Histidinol + NAD+ <=> L-Histidinal + NADH + H+ (R03012, EC 1.1.1.23). Catalysed by histidinol dehydrogenase: hisD (MS7_2683).
10) L-Histidinal <=> L-Histidine. L-Histidinal + H2O + NAD+ <=> L-Histidine + NADH + H+ (R01163, EC 1.1.1.23). Catalysed by histidinol dehydrogenase: hisD.

## Reaction sequence 15 (genes listed for only part of it)
1) L-Glutamate <=> L-Glutamyl-tRNA(Glu). Reaction R05578. No gene is listed for this step.
2) L-Glutamyl-tRNA(Glu) <=> (S)-4-Amino-5-oxopentanoate. L-Glutamyl-tRNA(Glu) + NADPH + H+ <=> (S)-4-Amino-5-oxopentanoate + tRNA(Glu) + NADP+ (R04109, EC 1.2.1.70). Catalysed by glutamyl-tRNA reductase: hemA (MS7_1680).
3) (S)-4-Amino-5-oxopentanoate <=> 5-Aminolevulinate. 5-Aminolevulinate <=> (S)-4-Amino-5-oxopentanoate (R02272, EC 5.4.3.8). Catalysed by glutamate-1-semialdehyde 2,1-aminomutase: MS7_1675, MS7_1899.
4) 5-Aminolevulinate <=> Porphobilinogen. 2 5-Aminolevulinate <=> Porphobilinogen + 2 H2O (R00036, EC 4.2.1.24). Catalysed by porphobilinogen synthase: hemB (MS7_1676).
5) Porphobilinogen <=> Hydroxymethylbilane. 4 Porphobilinogen + H2O <=> Hydroxymethylbilane + 4 Ammonia (R00084, EC 2.5.1.61). Catalysed by hydroxymethylbilane synthase: hemC (MS7_1678).
6) Hydroxymethylbilane <=> Uroporphyrinogen III. Hydroxymethylbilane <=> Uroporphyrinogen III + H2O (R03165, EC 4.2.1.75). Catalysed by uroporphyrinogen-III synthase: MS7_1677.
7) Uroporphyrinogen III <=> Coproporphyrinogen III. Uroporphyrinogen III <=> Coproporphyrinogen III + 4 CO2 (R03197, EC 4.1.1.37). Catalysed by uroporphyrinogen decarboxylase: hemE (MS7_1839).
8) Coproporphyrinogen III <=> Protoporphyrinogen IX. Reaction R03220 or R06895. No gene is listed for this step.
9) Protoporphyrinogen IX <=> Protoporphyrin. Protoporphyrinogen IX + 3 Oxygen <=> Protoporphyrin + 3 Hydrogen peroxide (R03222, EC 1.3.3.4). Catalysed by protoporphyrinogen/coproporphyrinogen III oxidase: hemG (MS7_1837).
10) Protoporphyrin <=> Heme. Protoporphyrin + Fe2+ <=> Heme + 2 H+ (R00310, EC 4.98.1.1). Catalysed by protoporphyrin/coproporphyrin ferrochelatase: hemH (MS7_1838).

## Reaction sequence 16 (genes listed for only part of it)
1) L-Glutamyl-tRNA(Glu) <=> (S)-4-Amino-5-oxopentanoate. Reaction R04109 (hemA), as in step 2 of reaction sequence 15.
2) (S)-4-Amino-5-oxopentanoate <=> 5-Aminolevulinate. Reaction R02272 (MS7_1675, MS7_1899), as in step 3 of reaction sequence 15.
3) 5-Aminolevulinate <=> Porphobilinogen. Reaction R00036 (hemB), as in step 4 of reaction sequence 15.
4) Porphobilinogen <=> Hydroxymethylbilane. Reaction R00084 (hemC), as in step 5 of reaction sequence 15.
5) Hydroxymethylbilane <=> Uroporphyrinogen III. Reaction R03165 (MS7_1677), as in step 6 of reaction sequence 15.
6) Uroporphyrinogen III <=> Precorrin 2. 2 S-Adenosyl-L-methionine + Uroporphyrinogen III <=> 2 S-Adenosyl-L-homocysteine + Precorrin 2 (R03194, EC 2.1.1.107). Catalysed by uroporphyrin-III C-methyltransferase: cobA (MS7_2413).
7) Precorrin 2 <=> Sirohydrochlorin. Precorrin 2 + NAD+ <=> Sirohydrochlorin + NADH + H+ (R03947, EC 1.3.1.76). Catalysed by precorrin-2 dehydrogenase: MS7_2624.
8) Sirohydrochlorin <=> Siroheme. Reaction R02864. No gene is listed for this step.

## Reaction sequence 17 (genes listed for only part of it)
1) L-Aspartate <=> 4-Phospho-L-aspartate. Reaction R00480 (MS7_1286, MS7_1349), as in step 1 of reaction sequence 7.
2) 4-Phospho-L-aspartate <=> L-Aspartate 4-semialdehyde. Reaction R02291 (asd), as in step 2 of reaction sequence 7.
3) L-Aspartate 4-semialdehyde <=> (2S,4S)-4-Hydroxy-2,3,4,5-tetrahydrodipicolinate. L-Aspartate 4-semialdehyde + Pyruvate <=> (2S,4S)-4-Hydroxy-2,3,4,5-tetrahydrodipicolinate + H2O (R10147, EC 4.3.3.7). Catalysed by 4-hydroxy-tetrahydrodipicolinate synthase: dapA (MS7_1351).
4) (2S,4S)-4-Hydroxy-2,3,4,5-tetrahydrodipicolinate <=> 2,3,4,5-Tetrahydrodipicolinate. 2,3,4,5-Tetrahydrodipicolinate + NAD+ + H2O <=> (2S,4S)-4-Hydroxy-2,3,4,5-tetrahydrodipicolinate + NADH + H+ (R04198, EC 1.17.1.8). Catalysed by 4-hydroxy-tetrahydrodipicolinate reductase: dapB (MS7_1352). Alternatively: 2,3,4,5-Tetrahydrodipicolinate + NADP+ + H2O <=> (2S,4S)-4-Hydroxy-2,3,4,5-tetrahydrodipicolinate + NADPH + H+ (R04199, EC 1.17.1.8). Catalysed by 4-hydroxy-tetrahydrodipicolinate reductase: dapB.
5) 2,3,4,5-Tetrahydrodipicolinate <=> LL-2,6-Diaminoheptanedioate. Reaction R07613. No gene is listed for this step.
6) LL-2,6-Diaminoheptanedioate <=> meso-2,6-Diaminoheptanedioate. Reaction R02735. No gene is listed for this step.
7) meso-2,6-Diaminoheptanedioate <=> L-Lysine. meso-2,6-Diaminoheptanedioate <=> L-Lysine + CO2 (R00451, EC 4.1.1.20). Catalysed by diaminopimelate decarboxylase: lysA (MS7_1356).

## Reaction sequence 18 (genes listed for only part of it)
1) Acetyl-CoA <=> Acetoacetyl-CoA. 2 Acetyl-CoA <=> CoA + Acetoacetyl-CoA (R00238, EC 2.3.1.16, 2.3.1.9). Catalysed by acetyl-CoA C-acetyltransferase: thlA (MS7_0344), MS7_0565; acetyl-CoA acyltransferase: MS7_0217.
2) Acetoacetyl-CoA + Acetyl-CoA <=> (S)-3-Hydroxy-3-methylglutaryl-CoA. (S)-3-Hydroxy-3-methylglutaryl-CoA + CoA <=> Acetyl-CoA + H2O + Acetoacetyl-CoA (R01978, EC 2.3.3.10). Catalysed by hydroxymethylglutaryl-CoA synthase: MS7_2551.
3) (S)-3-Hydroxy-3-methylglutaryl-CoA <=> (R)-Mevalonate. Reaction R02082. No gene is listed for this step.
4) (R)-Mevalonate <=> (R)-5-Phosphomevalonate. ATP + (R)-Mevalonate <=> ADP + (R)-5-Phosphomevalonate (R02245, EC 2.7.1.36). Catalysed by mevalonate kinase: mvk (MS7_0579).
5) (R)-5-Phosphomevalonate <=> (R)-5-Diphosphomevalonate. ATP + (R)-5-Phosphomevalonate <=> ADP + (R)-5-Diphosphomevalonate (R03245, EC 2.7.4.2). Catalysed by phosphomevalonate kinase: MS7_0581.
6) (R)-5-Diphosphomevalonate <=> Isopentenyl diphosphate. ATP + (R)-5-Diphosphomevalonate <=> ADP + Orthophosphate + Isopentenyl diphosphate + CO2 (R01121, EC 4.1.1.33). Catalysed by diphosphomevalonate decarboxylase: mvaD (MS7_0580).
7) Isopentenyl diphosphate <=> Dimethylallyl diphosphate (R01123, EC 5.3.3.2). Catalysed by isopentenyl-diphosphate Delta-isomerase: fni (MS7_2364).

## Reaction sequence 19 (genes listed for only part of it)
1) Ammonia <=> L-Glutamine. ATP + L-Glutamate + Ammonia <=> ADP + Orthophosphate + L-Glutamine (R00253, EC 6.3.1.2). Catalysed by glutamine synthetase: glnA (MS7_1266).
2) L-Glutamine <=> Carbamoyl phosphate. 2 ATP + L-Glutamine + HCO3- + H2O <=> 2 ADP + Orthophosphate + L-Glutamate + Carbamoyl phosphate (R00575, EC 6.3.5.5). Catalysed by carbamoyl-phosphate synthase large subunit: carB (MS7_1160); carbamoyl-phosphate synthase small subunit: carA (MS7_1159).
3) Carbamoyl phosphate <=> L-Citrulline. Carbamoyl phosphate + L-Ornithine <=> Orthophosphate + L-Citrulline (R01398, EC 2.1.3.3). Catalysed by ornithine carbamoyltransferase: MS7_1124, MS7_2639.
4) L-Citrulline <=> N-(L-Arginino)succinate. ATP + L-Citrulline + L-Aspartate <=> AMP + Diphosphate + N-(L-Arginino)succinate (R01954, EC 6.3.4.5). Catalysed by argininosuccinate synthase: argG (MS7_0916).
5) N-(L-Arginino)succinate <=> L-Arginine. N-(L-Arginino)succinate <=> Fumarate + L-Arginine (R01086, EC 4.3.2.1). Catalysed by argininosuccinate lyase: argH (MS7_0915).
6) L-Arginine <=> CO2 + Ammonia. Reaction R13308. No gene is listed for this step.

## Reaction sequence 20
1) Chorismate <=> Prephenate (R01715, EC 5.4.99.5). Catalysed by chorismate mutase: MS7_1658; 3-deoxy-7-phosphoheptulonate synthase / chorismate mutase: MS7_1743.
2) Prephenate <=> Phenylpyruvate. Prephenate <=> Phenylpyruvate + H2O + CO2 (R01373, EC 4.2.1.51). Catalysed by prephenate dehydratase: MS7_1950.
3) Phenylpyruvate <=> L-Phenylalanine. L-Phenylalanine + 2-Oxoglutarate <=> Phenylpyruvate + L-Glutamate (R00694, EC 2.6.1.9). Catalysed by histidinol-phosphate aminotransferase: hisC, MS7_2682.

## Further reactions
* 3-Oxo-OPC8-CoA <=> OPC6-CoA. OPC6-CoA + Acetyl-CoA <=> CoA + 3-Oxo-OPC8-CoA (R07891, EC 2.3.1.16). Catalysed by acetyl-CoA acyltransferase: MS7_0217.
* 3-Oxo-OPC6-CoA <=> OPC4-CoA. OPC4-CoA + Acetyl-CoA <=> CoA + 3-Oxo-OPC6-CoA (R07895, EC 2.3.1.16). Catalysed by acetyl-CoA acyltransferase: MS7_0217.
* 3-Oxo-OPC4-CoA <=> (+)-7-Isojasmonic acid CoA. (+)-7-Isojasmonic acid CoA + Acetyl-CoA <=> CoA + 3-Oxo-OPC4-CoA (R07899, EC 2.3.1.16). Catalysed by acetyl-CoA acyltransferase: MS7_0217.
* (S)-3-Hydroxy-3-methylglutaryl-CoA <=> (R)-Mevalonate. (R)-Mevalonate + CoA + 2 NAD+ <=> (S)-3-Hydroxy-3-methylglutaryl-CoA + 2 NADH + 2 H+ (R02081, EC 1.1.1.88). Catalysed by hydroxymethylglutaryl-CoA reductase: MS7_2550.
* 2-Phosphoglycolate <=> Glycolate. 2-Phosphoglycolate + H2O <=> Glycolate + Orthophosphate (R01334, EC 3.1.3.18). Catalysed by phosphoglycolate phosphatase: MS7_0545, MS7_0562.
* Hydrogen peroxide <=> Oxygen. 2 Hydrogen peroxide <=> Oxygen + 2 H2O (R00009, EC 1.11.1.6). Catalysed by catalase: katA (MS7_1293).
* Glycine <=> L-Serine. 5,10-Methylenetetrahydrofolate + Glycine + H2O <=> Tetrahydrofolate + L-Serine (R00945, EC 2.1.2.1). Catalysed by glycine hydroxymethyltransferase: glyA (MS7_2129).
* Hydroxypyruvate <=> D-Glycerate. D-Glycerate + NAD+ <=> Hydroxypyruvate + NADH + H+ (R01388, EC 1.1.1.26). Catalysed by glyoxylate reductase: MS7_0885.
* Glycine <=> Ammonia. Glycine + Tetrahydrofolate + NAD+ <=> 5,10-Methylenetetrahydrofolate + Ammonia + CO2 + NADH + H+ (R01221, EC 1.4.1.27). Catalysed by glycine cleavage system P protein (glycine dehydrogenase) subunit 1: MS7_1553; glycine cleavage system P protein (glycine dehydrogenase) subunit 2: MS7_1552; dihydrolipoyl dehydrogenase: MS7_1053, MS7_1536; glycine cleavage system T protein (aminomethyltransferase): gcvT (MS7_1554); glycine cleavage system H protein: gcvH (MS7_0859).
* 2-Methoxy-6-all-trans-polyprenyl-1,4-benzoquinol <=> 5-Methoxy-2-methyl-3-(all-trans-polyprenyl)benzene-1,4-diol. S-Adenosyl-L-methionine + 2-Methoxy-6-all-trans-polyprenyl-1,4-benzoquinol <=> S-Adenosyl-L-homocysteine + 5-Methoxy-2-methyl-3-(all-trans-polyprenyl)benzene-1,4-diol (R09737, EC 2.1.1.201). Catalysed by demethylmenaquinone methyltransferase / 2-methoxy-6-polyprenyl-1,4-benzoquinol methylase: ubiE.
* D-Fructose 6-phosphate <=> D-Mannose 6-phosphate. D-Mannose 6-phosphate <=> D-Fructose 6-phosphate (R00772, EC 5.3.1.8). Catalysed by mannose-6-phosphate isomerase: MS7_2161, MS7_2647.
* 4-(Cytidine 5'-diphospho)-2-C-methyl-D-erythritol <=> 2-Phospho-4-(cytidine 5'-diphospho)-2-C-methyl-D-erythritol. 4-(Cytidine 5'-diphospho)-2-C-methyl-D-erythritol + ATP <=> 2-Phospho-4-(cytidine 5'-diphospho)-2-C-methyl-D-erythritol + ADP (R05634, EC 2.7.1.148). Catalysed by 4-diphosphocytidyl-2-C-methyl-D-erythritol kinase: ispE (MS7_0472).
* Anthraniloyl-CoA <=> 2-Methylquinolin-4-ol. Anthraniloyl-CoA + 2 Malonyl-CoA <=> 2-Methylquinolin-4-ol + 3 CO2 + 3 CoA (R12049, EC 2.3.1.-). Catalysed by acyl carrier protein: acpP (MS7_1190).
* Indoleglycerol phosphate <=> Indole. Indoleglycerol phosphate <=> Indole + D-Glyceraldehyde 3-phosphate (R02340, EC 4.2.1.20). Catalysed by tryptophan synthase alpha chain: trpA; tryptophan synthase beta chain: trpB.
* L-Methionine <=> S-Adenosyl-L-methionine. Orthophosphate + Diphosphate + S-Adenosyl-L-methionine <=> ATP + L-Methionine + H2O (R00177, EC 2.5.1.6). Catalysed by S-adenosylmethionine synthetase: metK (MS7_1789).
* Acetyl-CoA + Oxaloacetate <=> Citrate. Citrate + CoA <=> Acetyl-CoA + H2O + Oxaloacetate (R00351, EC 2.3.3.1, 2.3.3.5). Catalysed by citrate synthase: citZ (MS7_1702).
* Citrate <=> cis-Aconitate. Citrate <=> cis-Aconitate + H2O (R01325, EC 4.2.1.3). Catalysed by aconitate hydratase: acnA (MS7_1308).
* cis-Aconitate <=> Isocitrate. Isocitrate <=> cis-Aconitate + H2O (R01900, EC 4.2.1.3). Catalysed by aconitate hydratase: acnA.
* Fe-coproporphyrin III <=> Heme. Fe-coproporphyrin III + 2 Hydrogen peroxide <=> Heme + 2 CO2 + 4 H2O (R11522, EC 1.3.98.5). Catalysed by hydrogen peroxide-dependent heme synthase: MS7_0576.
* L-Arogenate <=> L-Phenylalanine. L-Arogenate <=> L-Phenylalanine + H2O + CO2 (R00691, EC 4.2.1.51). Catalysed by prephenate dehydratase: MS7_1950.
* trans,trans-Farnesyl diphosphate <=> di-trans,poly-cis-Undecaprenyl diphosphate. trans,trans-Farnesyl diphosphate + 8 Isopentenyl diphosphate <=> di-trans,poly-cis-Undecaprenyl diphosphate + 8 Diphosphate (R06447, EC 2.5.1.31). Catalysed by undecaprenyl diphosphate synthase: uppS (MS7_1218).

The pathway described above: Biosynthesis of secondary metabolites - Staphylococcus aureus subsp. aureus 11819-97 (CA-MRSA)
KEGG pathway suz01110
Class: Pathway map
